One subsystem of AGORA2 Bacillus cereus VD166, a genome-scale metabolic model of Bacillus cereus VD166, version 2.01: 26 reactions and 16 genes.

- chorismate → 4-hydroxybenzoate + Pyruvate in the cytosol. Chorismate pyruvate lyase (EC 4.1.3.40), no gene assigned. MetaNetX MNXR1161.
- 4-hydroxybenzoate + all-trans-Octaprenyl diphosphate → 3-Octaprenyl-4-hydroxybenzoate + Diphosphate in the cytosol. Hydroxybenzoate octaprenyltransferase (EC 2.5.1.39), no gene assigned. MetaNetX MNXR55621.
- 3-Octaprenyl-4-hydroxybenzoate + H+ → 2-Octaprenylphenol + CO2 in the cytosol. Octaprenyl-hydroxybenzoate decarboxylase (EC 4.1.1.-), no gene assigned. MetaNetX MNXR3978.
- 2-Octaprenylphenol + 2 ATP + 3 H2O + NAD+ → 2-Octaprenyl-6-hydroxyphenol + 2 ADP + 3 H+ + NADH + 2 phosphate in the cytosol. 2-Octaprenylphenol hydroxylase (anaerobic), no gene assigned. MetaNetX MNXR3981.
- 2-Octaprenyl-6-hydroxyphenol + S-Adenosyl-L-methionine → 2-Octaprenyl-6-methoxyphenol + S-Adenosyl-L-homocysteine + H+ in the cytosol. 2-octaprenyl-6-hydroxyphenol methylase (EC 2.1.1.222, 2.1.1.64), encoded by IK9_RS18235 or WP_000444381.1. MetaNetX MNXR3953.
- 2-Octaprenyl-6-methoxyphenol + 2 ATP + 3 H2O + NAD+ → 2-Octaprenyl-6-methoxy-1,4-benzoquinol + 2 ADP + 3 H+ + NADH + 2 phosphate in the cytosol. 2-octaprenyl-6-methoxyphenol hydroxylase (anaerobic) (EC 1.14.13.-), no gene assigned.
- 2-Octaprenyl-6-methoxy-1,4-benzoquinol + S-Adenosyl-L-methionine → 2-Octaprenyl-3-methyl-6-methoxy- 1,4-benzoquinol + S-Adenosyl-L-homocysteine + H+ in the cytosol. 2-Octaprenyl-6-methoxy-benzoquinol methylase (EC 2.1.1.201), no gene assigned. MetaNetX MNXR69584.
- 2-Octaprenyl-3-methyl-6-methoxy- 1,4-benzoquinol + 2 ATP + 3 H2O + NAD+ → 2-Octaprenyl-3-methyl-5-hydroxy-6-methoxy-1,4-benzoquinol + 2 ADP + 3 H+ + NADH + 2 phosphate in the cytosol. 2-Octaprenyl-3-methyl-6-methoxy-1,4-benzoquinol hydroxylase (anaerobic) (EC 1.14.13.-), no gene assigned. MetaNetX MNXR69587.
- 2-Octaprenyl-3-methyl-5-hydroxy-6-methoxy-1,4-benzoquinol + S-Adenosyl-L-methionine → S-Adenosyl-L-homocysteine + H+ + Ubiquinol-8 in the cytosol. 3-Dimethylubiquinonol 3-methyltransferase (EC 2.1.1.64), no gene assigned. MetaNetX MNXR1632.
- S-Adenosyl-L-homocysteine + Menaquinol 7 + NADP+ → 2-Demethylmenaquinone 7 + S-Adenosyl-L-methionine + NADPH in the cytosol. S-adenosylmethione,2-demthylmenaquinone methyltransferase (menaquinone 7), no gene assigned. MetaNetX MNXR93929.
- 2-Demethylmenaquinone 7 + CO2 + NADH + Diphosphate → 1,4-Dihydroxy-2-naphthoate + all-trans-Heptaprenyl diphosphate + NAD+ in the cytosol. 1,4-dihydroxy-2-naphthoate polyprenyltransferase (EC 2.5.1.74), no gene assigned. MetaNetX MNXR79883.
- 1,4-Dihydroxy-2-naphthoate + Phytyl diphosphate ⇌ CO2 + Demethylphylloquinone + H+ + Diphosphate in the cytosol. 1,4-dihydroxy-2-naphthoate octaprenyltransferase (EC 2.5.1.74), encoded by WP_000425766.1. MetaNetX MNXR74896.
- S-Adenosyl-L-methionine + Demethylphylloquinone ⇌ S-Adenosyl-L-homocysteine + H+ + phylloquinone in the cytosol. 2-heptaprenyl-1,4-naphthoquinone methyltransferase (EC 2.1.1.163) (EC 2.1.1.-), encoded by (IK9_RS08165 or IK9_RS29185) or (WP_000444381.1 or IK9_RS18235). MetaNetX MNXR74897.
- 1,4-Dihydroxy-2-naphthoate + all-trans-Octaprenyl diphosphate → 2-Demethylmenaquinone 8 + CO2 + H+ + Diphosphate in the cytosol. 1,4-dihydroxy-2-naphthoate octaprenyltransferase, encoded by 1053240.3.15.peg.
- 2-Demethylmenaquinone 8 + S-Adenosyl-L-methionine → S-Adenosyl-L-homocysteine + H+ + Menaquinone 8 in the cytosol. S-adenosylmethione:2-demthylmenaquinone methyltransferase (menaquinone 8), encoded by IK9_RS08165 or IK9_RS29185.
- 1,4-Dihydroxy-2-naphthoate + H+ + all-trans-Octaprenyl diphosphate → 2-Demethylmenaquinol 8 + CO2 + Diphosphate in the cytosol. 1,4-dihydroxy-2-naphthoate octaprenyltransferase (EC 2.5.1.74), encoded by WP_000425766.1. MetaNetX MNXR55224.
- 2-Demethylmenaquinol 8 + S-Adenosyl-L-methionine → S-Adenosyl-L-homocysteine + H+ + Menaquinol 8 in the cytosol. S-adenosylmethione:2-demthylmenaquinole methyltransferase (menaquinone 8) (EC 2.1.1.163), no gene assigned. MetaNetX MNXR710.
- 2-Oxoglutarate + H+ + Isochorismate ⇌ 2-Succinyl-6-hydroxy-2,4-cyclohexadiene-1-carboxylate + CO2 + Pyruvate in the cytosol. 2 succinyl 6 hydroxy 2 4 cyclohexadiene 1 carboxylate synthase (EC 4.2.99.20, 2.2.1.9), no gene assigned. MetaNetX MNXR27537.
- 2-Succinyl-6-hydroxy-2,4-cyclohexadiene-1-carboxylate → H2O + o-Succinylbenzoate in the cytosol. O-succinylbenzoate-CoA synthase (EC 4.2.1.-), encoded by 1053240.3.21.peg. MetaNetX MNXR4945.
- ATP + CoA + o-Succinylbenzoate → AMP + Diphosphate + O-Succinylbenzoyl-CoA in the cytosol. o-succinylbenzoate-CoA ligase (EC 6.2.1.26), encoded by 1053240.3.20.peg. MetaNetX MNXR4944.
- H+ + O-Succinylbenzoyl-CoA → 1,4-Dihydroxy-2-naphthoyl-CoA + H2O in the cytosol. 1,4-dihydroxy-2-naphthoyl-CoA synthase, encoded by IK9_RS00215 or (IK9_RS12210 or WP_000775436.1).
- 1,4-Dihydroxy-2-naphthoyl-CoA + H2O → CoA + 1,4-Dihydroxy-2-naphthoate + H+ in the cytosol. 1,4-dihydroxy-2-naphthoyl-CoA hydrolase, encoded by 1053240.3.4118.peg.
- O-Succinylbenzoyl-CoA → CoA + 1,4-Dihydroxy-2-naphthoate in the cytosol. naphthoate synthase (EC 4.1.3.36), encoded by 1053240.3.19.peg. MetaNetX MNXR3857.
- chorismate ⇌ Isochorismate in the cytosol. isochorismate synthase (EC 5.4.99.6), encoded by 1053240.3.16.peg. MetaNetX MNXR3070.
- 2-Oxoglutarate + H+ + Isochorismate → 2-Succinyl-5-enolpyruvyl-6-hydroxy-3-cyclohexene-1-carboxylate + CO2 in the cytosol. 2-succinyl-5-enolpyruvyl-6-hydroxy-3-cyclohexene-1-carboxylic-acid synthase (EC 2.2.1.9), encoded by 1053240.3.17.peg. MetaNetX MNXR57284.
- 2-Succinyl-5-enolpyruvyl-6-hydroxy-3-cyclohexene-1-carboxylate → 2-Succinyl-6-hydroxy-2,4-cyclohexadiene-1-carboxylate + Pyruvate in the cytosol. 2-succinyl-6-hydroxy-2,4-cyclohexadiene-1-carboxylate synthase (EC 4.2.99.20), encoded by 1053240.3.18.peg. MetaNetX MNXR57288.

Subsystem: Ubiquinone and other terpenoid-quinone biosynthesis